Reactions with no subsystem in an organism or community that the file does not name (part 2 of 2)
Subsystem of Oxford Tomato Core Model (taritkonuntakiet/dphil-fba-models), a genome-scale metabolic model of an organism or community that the file does not name. It holds 373 reactions and 6 genes.

167. pPHE_biomass
   Protein polymerisation cost [cytoplasm] + Protein processing cost [cytoplasm] + Protein tranlocation cost [cytoplasm] + Charged PHE tRNAs [cytoplasm] + H2O [cytoplasm] -> pPHE [biomass] + PHE_tRNAs [cytoplasm] + 2 H+ [cytoplasm]

168. pVAL_biomass
   Protein processing cost [cytoplasm] + Charged VAL tRNAs [cytoplasm] + Protein polymerisation cost [cytoplasm] + H2O [cytoplasm] + Protein tranlocation cost [cytoplasm] -> pVAL [biomass] + VAL_tRNAs [cytoplasm] + 2 H+ [cytoplasm]

169. pALA_biomass
   H2O [cytoplasm] + Protein processing cost [cytoplasm] + Protein polymerisation cost [cytoplasm] + Protein tranlocation cost [cytoplasm] + Charged ALA tRNAs [cytoplasm] -> ALA_tRNAs [cytoplasm] + 2 H+ [cytoplasm] + pALA [biomass]

170. pTYR_biomass
   Charged TYR tRNAs [cytoplasm] + Protein processing cost [cytoplasm] + Protein polymerisation cost [cytoplasm] + Protein tranlocation cost [cytoplasm] + H2O [cytoplasm] -> pTYR [biomass] + TYR_tRNAs [cytoplasm] + 2 H+ [cytoplasm]

171. pPRO_biomass
   Protein polymerisation cost [cytoplasm] + H2O [cytoplasm] + Protein tranlocation cost [cytoplasm] + Protein processing cost [cytoplasm] + Charged PRO tRNAs [cytoplasm] -> 2 H+ [cytoplasm] + pPRO [biomass] + Charged PRO tRNAs [cytoplasm]

172. pASN_biomass
   Protein polymerisation cost [cytoplasm] + Protein processing cost [cytoplasm] + Charged ASN tRNAs [cytoplasm] + Protein tranlocation cost [cytoplasm] + H2O [cytoplasm] -> ASN_tRNAs [cytoplasm] + 2 H+ [cytoplasm] + pASN [biomass]

173. pGLN_biomass
   Protein tranlocation cost [cytoplasm] + H2O [cytoplasm] + Charged GLN tRNAs [cytoplasm] + Protein polymerisation cost [cytoplasm] + Protein processing cost [cytoplasm] -> 2 H+ [cytoplasm] + GLN_tRNAs [cytoplasm] + pGLN [biomass]

174. pHIS_biomass
   Protein processing cost [cytoplasm] + Protein polymerisation cost [cytoplasm] + Charged HIS tRNAs [cytoplasm] + H2O [cytoplasm] + Protein tranlocation cost [cytoplasm] -> HIS_tRNAs [cytoplasm] + pHIS [biomass] + 2 H+ [cytoplasm]

175. pCYS_biomass
   Protein polymerisation cost [cytoplasm] + Protein processing cost [cytoplasm] + H2O [cytoplasm] + Charged CYS tRNAs [cytoplasm] + Protein tranlocation cost [cytoplasm] -> 2 H+ [cytoplasm] + pCYS [biomass] + Charged CYS tRNAs [cytoplasm]

176. PROTON_ATPase_c
   0.45 H+ [cytoplasm] + H2O [cytoplasm] + 0.35 aATP [cytoplasm] + 0.65 ATP [cytoplasm] -> 0.3 aPi [cytoplasm] + 0.5 aADP [cytoplasm] + 0.7 Pi [cytoplasm] + 0.5 ADP [cytoplasm] + H+ [extracellular]

177. AMP_ATP_xc
   0.35 aATP [cytoplasm] + 0.65 ATP [cytoplasm] + AMP [peroxisome] + 0.35 H+ [peroxisome] <-> AMP [cytoplasm] + 0.65 ATP [peroxisome] + 0.35 H+ [cytoplasm] + 0.35 aATP [peroxisome]

178. HYPO Alpha-Beta-Oxidation (A_B_oxidation_x)
   7 NAD + 1.3 ATP + 0.7 aATP + 2-KETOGLUTARATE + NADPH + CPD-14927 + 7 CO-A + 7 OXYGEN-MOLECULE + 8 H2O -> NADP + 2 AMP + 7 H+ + Succinate + ISOBUTYRYL-COA + 3 PROPIONYL-COA + 2 CARBON-DIOXIDE + 3 ACETYL-COA + 7 NADH + 0.7 aPPI + 6 HYDROGEN-PEROXIDE + 1.3 PPi  (peroxisome)

179. HYPO IPP biosynthesis (IPP_biosynthesis_c)
   1.05 aATP + 2 NADPH + 1.95 ATP + 1.26 H+ + 3 ACETYL-COA + H2O -> 0.3 aPi + 0.7 Pi + 0.51 DELTA3-ISOPENTENYL-PP + 1.5 aADP + 2 NADP + CARBON-DIOXIDE + 1.5 ADP + 3 CO-A + 0.49 DELTA3-ISOPENTENYL-PP  (cytoplasm)

180. ATPase_tx
   0.35 aATP + 0.65 ATP + H2O -> 0.3 aPi + 0.7 Pi + 0.5 aADP + 0.5 ADP + 0.55 H+  (cytoplasm)

181. Protein_Translocation_c
   0.93925 ATP + 1.445 H2O + 0.50575 aATP -> 0.7225 aADP + 0.79475 H+ + 1.0115 Pi + Protein tranlocation cost + 0.4335 aPi + 0.7225 ADP  (cytoplasm)

182. RXN-9650:3-oxoacyl-[acyl-carrier protein] synthase (RXN_9650_p), EC 2.3.1.41
   H+ + Hexanoyl_ACPs + MALONYL-COA -> CO-A + 3 Oxo octanoyl ACPs + CARBON-DIOXIDE  (plastid)

183. H_im
   H+ [mitochondrial intermembrane space] -> H+ [mitochondrion]

184. H2O_pc
   H2O [plastid] <-> H2O [cytoplasm]

185. RXN-14903 (RXN_14903_m)
   L-Proline [mitochondrion] + UBIQUINONE [mitochondrion innermembrane interacting with inter membrane space] -> UBIQUINOL [mitochondrion innermembrane interacting with inter membrane space] + L-DELTA-PYRROLINE_5-CARBOXYLATE [mitochondrion] + H+ [cytoplasm]

186. ACETALD_mc
   Acetaldehyde [mitochondrion] <-> Acetaldehyde [cytoplasm]

187. 1.1.1.178-RXN (1.1.1.178_RXN_x)
   NAD [peroxisome] + 2-METHYL-3-HYDROXY-BUTYRYL-COA [mitochondrion] -> 2-METHYL-ACETO-ACETYL-COA [mitochondrion] + NADH [peroxisome] + H+ [peroxisome]

188. 2-METHYL-ACETO-ACETYL-COA_xc (2_METHYL_ACETO_ACETYL_COA_xc)
   2-METHYL-ACETO-ACETYL-COA (2_METHYL_ACETO_ACETYL_COA_x) <-> 2-METHYL-ACETO-ACETYL-COA (2_METHYL_ACETO_ACETYL_COA_c)  (mitochondrion)

189. 2-METHYL-ACETO-ACETYL-COA_mc (2_METHYL_ACETO_ACETYL_COA_mc)
   2-METHYL-ACETO-ACETYL-COA (2_METHYL_ACETO_ACETYL_COA_m) <-> 2-METHYL-ACETO-ACETYL-COA (2_METHYL_ACETO_ACETYL_COA_c)  (mitochondrion)

190. SUCCINATE_COA_LIGASE_GDP_FORMING_RXN_m
   Pi + 0.2 GDP + SUC-COA + 0.8 aGDP -> 0.9 GTP + CO-A + 0.1 aGTP + 0.7 H+ + Succinate  (mitochondrion)

191. HYPO GGPP biosynthesis (GGPP_biosynthesis_p)
   2.37 DELTA3-ISOPENTENYL-PP + 0.63 DELTA3-ISOPENTENYL-PP + 0.79 CPD-4211 + 0.21 CPD-4211 -> 1.65 PPi + 0.79 GERANYLGERANYL-PP + 1.35 bPPI + 0.21 GERANYLGERANYL-PP + 1.98 H+  (plastid)

192. HYPO lycopene biosynthesis (lycopene_biosynthesis_p)
   4 PLASTOQUINONE + 0.42 GERANYLGERANYL-PP + 1.58 GERANYLGERANYL-PP -> 0.9 bPPI + 1.1 PPi + CPD1F-114 + 1.32 H+ + 4 PLASTOQUINOL_1  (plastid)

193. PLASTOQUINOL--PLASTOCYANIN-REDUCTASE-RXN:Plastoquinol--plastocyanin reductase (PLASTOQUINOL_PLASTOCYANIN_REDUCTASE_RXN_p), EC 1.10.99.1
   2 Oxidized_Plastocyanins [plastid] + PLASTOQUINOL_1 [plastid] + 2 H+ [plastid] -> 2 Plastocyanin_Reduced [plastid] + 4 H+ [thylakoid] + PLASTOQUINONE [plastid]

194. Ferredoxin_Plastoquinone_Reductase_p
   2 Reduced_ferredoxins + PLASTOQUINONE + 2 H+ -> 2 Oxidized_ferredoxins + PLASTOQUINOL_1  (plastid)

195. Plastoquinol_Oxidase_p
   OXYGEN-MOLECULE + 2 PLASTOQUINOL_1 -> 2 H2O + 2 PLASTOQUINONE  (plastid)

196. NADPH_Dehydrogenase_p
   6 H+ [plastid] + 2 Reduced_ferredoxins [plastid] + PLASTOQUINONE [plastid] -> 2 Oxidized_ferredoxins [plastid] + PLASTOQUINOL_1 [plastid] + 4 H+ [thylakoid]

197. HYPO phytol biosynthesis (Phytol_biosynthesis_p)
   2.34 H+ + 0.21 GERANYLGERANYL-PP + 0.79 GERANYLGERANYL-PP + 3 NADPH + H2O -> Phytol + 0.45 bPPI + 3 NADP + 0.55 PPi  (plastid)

198. HYPO Phytol -greater_than Phytenate (Phytol_degradation_p)
   H2O + Phytol + 2 NAD -> 3 H+ + CPD-14927 + 2 NADH  (plastid)

199. Phytenate transport (CPD_14927_pc)
   CPD-14927 [plastid] <-> CPD-14927 [cytoplasm]

200. Phytenate transport (CPD_14927_xc)
   CPD-14927 [peroxisome] <-> CPD-14927 [cytoplasm]

201. RXN0-5330:NADH dehydrogenase (ubiquinone) (RXN0_5330_NADP_mi), EC 1.6.5.-
   NADPH [mitochondrion] + UBIQUINONE [mitochondrion innermembrane interacting with cristal space] + H+ [mitochondrion] -> NADP [mitochondrion] + UBIQUINOL [mitochondrion innermembrane interacting with cristal space]

202. GLYCOLLATE_pc
   Glycolate [plastid] <-> Glycolate [cytoplasm]

203. GLYCERATE_GLYCOLLATE_pc
   Glycerate [cytoplasm] + Glycolate [plastid] <-> Glycolate [cytoplasm] + Glycerate [plastid]

204. Glycolate_xc
   Glycolate [peroxisome] <-> Glycolate [cytoplasm]

205. RXN-9654:3-oxoacyl-[acyl-carrier protein] synthase (RXN_9654_p), EC 2.3.1.41
   H+ + MALONYL-COA + Myristoyl_ACPs -> CO-A + 3 oxo palmitoyl ACPs + CARBON-DIOXIDE  (plastid)

206. MALATE-DEHYDROGENASE-NADP-RXN (MALATE_DEHYDROGENASE_NADP_RXN_p)
   H+ + NADPH + OXALACETIC_ACID -> NADP + L-Malate  (plastid)

207. CYS_mc
   0.92 L-Cysteine [mitochondrion] + 0.08 H+ [mitochondrion] + 0.08 CYS [mitochondrion] <-> L-Cysteine [cytoplasm]

208. CYS_PROTON_vc
   L-Cysteine [cytoplasm] + H+ [vacuole] -> L-Cysteine [vacuole] + H+ [cytoplasm]

209. CYS_PROTON_rev_vc
   L-Cysteine [vacuole] + H+ [vacuole] -> L-Cysteine [cytoplasm] + H+ [cytoplasm]

210. RXN0-5330:NADH dehydrogenase (ubiquinone) (RXN0_5330_NADP_mc), EC 1.6.5.-
   NADPH [mitochondrion] + UBIQUINONE [mitochondrion innermembrane interacting with inter membrane space] + H+ [mitochondrion] -> NADP [mitochondrion] + UBIQUINOL [mitochondrion innermembrane interacting with inter membrane space]

211. NITRITE_pc
   H+ [cytoplasm] + Nitrite [cytoplasm] -> H+ [plastid] + Nitrite [plastid]

212. DIACYLGLYCEROL_pr
   1,2-Diacyl-sn-glycerol [plastid] <-> 1,2-Diacyl-sn-glycerol [endoplasmic reticulum]

213. O2_ec
   OXYGEN-MOLECULE [extracellular] <-> OXYGEN-MOLECULE [cytoplasm]

214. RXN_12541_c
   2 FeII + 2 OXYGEN-MOLECULE -> 2 FeIII + 2 SUPER-OXIDE  (cytoplasm)

215. O2_mc
   OXYGEN-MOLECULE [mitochondrion] <-> OXYGEN-MOLECULE [cytoplasm]

216. O2_pc
   OXYGEN-MOLECULE [plastid] <-> OXYGEN-MOLECULE [cytoplasm]

217. RXN0-1483:Ferroxidase (RXN0_1483_c), EC 1.16.3.1
   4 H+ + OXYGEN-MOLECULE + 4 FeII -> 2 H2O + 4 FeIII  (cytoplasm)

218. O2_xc
   OXYGEN-MOLECULE [peroxisome] <-> OXYGEN-MOLECULE [cytoplasm]

219. NADPHoxc_tx
   NADPH + 0.5 OXYGEN-MOLECULE + H+ -> NADP + H2O  (cytoplasm)

220. Protein_Polymerisation_c
   2 H2O + 1.3 GTP + 0.7 aGTP -> aGDP + 0.6 aPi + 1.4 Pi + Protein polymerisation cost + 1.1 H+ + GDP  (cytoplasm)

221. Pi_ec
   Pi [extracellular] + 3 H+ [extracellular] -> 0.7 Pi [cytoplasm] + 4.7 H+ [cytoplasm] + 0.3 aPi [cytoplasm]

222. Mehler_Reaction_p
   Reduced_ferredoxins + OXYGEN-MOLECULE -> SUPER-OXIDE + Oxidized_ferredoxins  (plastid)

223. UREA_mc
   Urea [mitochondrion] <-> Urea [cytoplasm]

224. Ca_ec
   CAII [extracellular] -> CAII [cytoplasm]

225. CA2_rev_vc
   CAII [cytoplasm] + 3 H+ [vacuole] -> 3 H+ [cytoplasm] + CAII [vacuole]

226. Ca_biomass
   CAII [vacuole] -> Ca [biomass]

227. LEU_mc
   L-Leucine [mitochondrion] <-> L-Leucine [cytoplasm]

228. LEU_pc
   L-Leucine [plastid] <-> L-Leucine [cytoplasm]

229. LEU_PROTON_vc
   H+ [vacuole] + L-Leucine [cytoplasm] -> H+ [cytoplasm] + L-Leucine [vacuole]

230. LEU_PROTON_rev_vc
   H+ [vacuole] + L-Leucine [vacuole] -> L-Leucine [cytoplasm] + H+ [cytoplasm]

231. NH3_pc
   NH3 [plastid] <-> NH3 [cytoplasm]

232. 3_HYDROXY_PROPIONATE_mc
   3-HYDROXY-PROPIONATE [mitochondrion] <-> 3-HYDROXY-PROPIONATE [cytoplasm]

233. 3_HYDROXY_PROPIONATE_xc
   3-HYDROXY-PROPIONATE [peroxisome] <-> 3-HYDROXY-PROPIONATE [cytoplasm]

234. 2-METHYLACYL-COA-DEHYDROGENASE-RXN:2-methylacyl-CoA dehydrogenase (2_METHYLACYL_COA_DEHYDROGENASE_RXN_m), EC 1.3.99.12
   2-METHYL-BUTYRYL-COA [mitochondrion] + UBIQUINONE [mitochondrion innermembrane interacting with cristal space] -> UBIQUINOL [mitochondrion innermembrane interacting with cristal space] + CPD-1083 [mitochondrion]

235. LYS_pc
   L-Lysine [plastid] <-> L-Lysine [cytoplasm]

236. LYS_PROTON_vc
   H+ [vacuole] + L-Lysine [cytoplasm] -> H+ [cytoplasm] + L-Lysine [vacuole]

237. LYS_PROTON_rev_vc
   L-Lysine [vacuole] + H+ [vacuole] -> H+ [cytoplasm] + L-Lysine [cytoplasm]

238. LYS_ORNITHINE_mc
   L-ORNITHINE [cytoplasm] + L-Lysine [mitochondrion] <-> L-Lysine [cytoplasm] + L-ORNITHINE [mitochondrion]

239. ARG_LYS_mc
   L-Lysine [cytoplasm] + L-Arginine [mitochondrion] <-> L-Arginine [cytoplasm] + L-Lysine [mitochondrion]

240. ARG_PROTON_vc
   L-Arginine [cytoplasm] + H+ [vacuole] -> H+ [cytoplasm] + L-Arginine [vacuole]

241. ARG_PROTON_rev_vc
   L-Arginine [vacuole] + H+ [vacuole] -> H+ [cytoplasm] + L-Arginine [cytoplasm]

242. ARG_HIS_mc
   L-Arginine [mitochondrion] + L-Histidine [cytoplasm] <-> L-Arginine [cytoplasm] + L-Histidine [mitochondrion]

243. ARG_pc
   0.07 H+ [plastid] + 0.07 ARG [plastid] + 0.93 L-Arginine [plastid] <-> L-Arginine [cytoplasm]

244. ARG_CITRULLINE_mc
   L-Arginine [mitochondrion] + L-CITRULLINE [cytoplasm] <-> L-Arginine [cytoplasm] + L-CITRULLINE [mitochondrion]

245. ARG_ORNITHINE_mc
   L-Arginine [mitochondrion] + L-ORNITHINE [cytoplasm] <-> L-ORNITHINE [mitochondrion] + L-Arginine [cytoplasm]

246. ARG_mc
   L-Arginine [mitochondrion] <-> L-Arginine [cytoplasm]

247. HIS_ORNITHINE_mc
   L-Histidine [mitochondrion] + L-ORNITHINE [cytoplasm] <-> L-ORNITHINE [mitochondrion] + L-Histidine [cytoplasm]

248. HIS_CITRULLINE_mc
   L-Histidine [mitochondrion] + L-CITRULLINE [cytoplasm] <-> L-CITRULLINE [mitochondrion] + L-Histidine [cytoplasm]

249. HIS_PROTON_vc
   L-Histidine [cytoplasm] + H+ [vacuole] -> bHIS [vacuole]

250. HIS_PROTON_rev_vc
   H+ [vacuole] + bHIS [vacuole] -> L-Histidine [cytoplasm] + 2 H+ [cytoplasm]

251. HIS_pc
   L-Histidine [plastid] <-> L-Histidine [cytoplasm]

252. ORNITHINE_CITRULLINE_mc
   L-ORNITHINE [mitochondrion] + L-CITRULLINE [cytoplasm] <-> L-ORNITHINE [cytoplasm] + L-CITRULLINE [mitochondrion]

253. ORNITHINE_CITRULLINE_pc
   L-ORNITHINE [plastid] + L-CITRULLINE [cytoplasm] <-> L-CITRULLINE [plastid] + L-ORNITHINE [cytoplasm]

254. L_CITRULLINE_pc
   L-CITRULLINE [plastid] <-> L-CITRULLINE [cytoplasm]

255. NADPHoxm_tx
   0.5 OXYGEN-MOLECULE + NADPH + H+ -> NADP + H2O  (mitochondrion)

256. PALMITATE_xc
   Palmitate [peroxisome] <-> Palmitate [cytoplasm]

257. PALMITATE_pc
   Palmitate [plastid] <-> Palmitate [cytoplasm]

258. NH3_mc
   NH3 [mitochondrion] <-> NH3 [cytoplasm]

259. FUM_pc
   Fumarate [plastid] <-> Fumarate [cytoplasm]

260. sFUM_biomass
   Fumarate [cytoplasm] -> sFUM [biomass]

261. FUM_PROTON_vc
   Fumarate [cytoplasm] + 2 H+ [vacuole] <-> 1.92 H+ [cytoplasm] + 0.92 Fumarate [vacuole] + 0.08 aFUM [vacuole]

262. PHOSPHORYL-CHOLINE_mc (PHOSPHORYL_CHOLINE_mc)
   PHOSPHORYL-CHOLINE [mitochondrion] + 0.06 H+ [cytoplasm] <-> 0.06 PHOSPHORYL-CHOLINE [cytoplasm] + 0.94 PHOSPHORYL-CHOLINE [cytoplasm]

263. H_xc
   H+ [peroxisome] <-> H+ [cytoplasm]

264. Mg_ec
   MGII [extracellular] -> MGII [cytoplasm]

265. MG2_rev_vc
   2 H+ [vacuole] + MGII [cytoplasm] -> 2 H+ [cytoplasm] + MGII [vacuole]

266. Mg_biomass
   MGII [vacuole] -> Mg [biomass]

267. dTMP_mc (DTMP_mc)
   dTMP [mitochondrion] <-> dTMP [cytoplasm]

268. THF_pc
   Tetrahydrofolate [plastid] <-> Tetrahydrofolate [cytoplasm]

269. THF_mc
   Tetrahydrofolate [mitochondrion] <-> Tetrahydrofolate [cytoplasm]

270. RXN0-5330:NADH dehydrogenase (ubiquinone) (RXN0_5330_NAD_c), EC 1.6.5.-
   NADH [cytoplasm] + UBIQUINONE [mitochondrion innermembrane interacting with inter membrane space] + H+ [cytoplasm] -> NAD [cytoplasm] + UBIQUINOL [mitochondrion innermembrane interacting with inter membrane space]

271. TRP_pc
   L-Tryptophan [plastid] <-> L-Tryptophan [cytoplasm]

272. TRP_PROTON_vc
   H+ [vacuole] + L-Tryptophan [cytoplasm] -> L-Tryptophan [vacuole] + H+ [cytoplasm]

273. TRP_PROTON_rev_vc
   H+ [vacuole] + L-Tryptophan [vacuole] -> H+ [cytoplasm] + L-Tryptophan [cytoplasm]

274. GLYCEROL_3P_pc
   GLYCEROL-3P [plastid] <-> GLYCEROL-3P [cytoplasm]

275. RXN0-5260:Glycerol-3-phosphate dehydrogenase (RXN0_5260_m), EC 1.1.5.3
   GLYCEROL-3P [cytoplasm] + UBIQUINONE [mitochondrion innermembrane interacting with inter membrane space] -> UBIQUINOL [mitochondrion innermembrane interacting with inter membrane space] + DIHYDROXY-ACETONE-PHOSPHATE [cytoplasm]

276. Glycerol_biomass
   GLYCEROL-3P [cytoplasm] -> Glycerol [biomass]

277. INORGPYROPHOSPHAT-RXN:Inorganic pyrophosphatase (INORGPYROPHOSPHAT_RXN_m), EC 3.6.1.1
   0.45 PPI + 0.55 PPi + H2O -> 0.55 H+ + 2 Pi  (mitochondrion)

278. GLC_ec
   H+ [extracellular] + beta-D-Glucose [extracellular] -> beta-D-Glucose [cytoplasm] + H+ [cytoplasm]

279. RXN-9653:3-oxoacyl-[acyl-carrier protein] synthase (RXN_9653_p), EC 2.3.1.41
   Dodecanoyl_ACPs + MALONYL-COA + H+ -> 3 oxo myristoyl ACPs + CO-A + CARBON-DIOXIDE  (plastid)

280. AMP_pc
   AMP [plastid] <-> AMP [cytoplasm]

281. ILE_pc
   L-Isoleucine [plastid] <-> L-Isoleucine [cytoplasm]

282. ILE_mc, EC 1.2.1.27
   L-Isoleucine [mitochondrion] <-> L-Isoleucine [cytoplasm]

283. ILE_PROTON_vc
   L-Isoleucine [cytoplasm] + H+ [vacuole] -> L-Isoleucine [vacuole] + H+ [cytoplasm]

284. ILE_PROTON_rev_vc
   L-Isoleucine [vacuole] + H+ [vacuole] -> H+ [cytoplasm] + L-Isoleucine [cytoplasm]

285. SERINE-GLYOXYLATE-AMINOTRANSFERASE-RXN:Serine--glyoxylate aminotransferase (SERINE_GLYOXYLATE_AMINOTRANSFERASE_RXN_x), EC 2.6.1.45
   Glyoxalate + L-Serine -> Glycine + OH-PYR  (peroxisome)

286. GLY_xc
   Glycine [peroxisome] <-> Glycine [cytoplasm]

287. GLY_PROTON_vc
   Glycine [cytoplasm] + H+ [vacuole] -> H+ [cytoplasm] + Glycine [vacuole]

288. GLY_PROTON_rev_vc
   Glycine [vacuole] + H+ [vacuole] -> H+ [cytoplasm] + Glycine [cytoplasm]

289. GLY_mc
   Glycine [mitochondrion] <-> Glycine [cytoplasm]

290. GLY_pc
   Glycine [plastid] <-> Glycine [cytoplasm]

291. HYDROXYPYRUVATE_REDUCTASE_RXN_NAD_x
   H+ + OH-PYR + NADH -> Glycerate + NAD  (peroxisome)

292. Glycerate_xc
   Glycerate [peroxisome] <-> Glycerate [cytoplasm]

293. GLUTACONYL-COA-DECARBOXYLASE-RXN (GLUTACONYL_COA_DECARBOXYLASE_RXN_x), EC 4.1.1.70
   GLUTACONYL-COA + H+ -> CARBON-DIOXIDE + CROTONYL-COA  (peroxisome)

294. 3-HYDROXBUTYRYL-COA-DEHYDRATASE-RXN:NIL (3_HYDROXBUTYRYL_COA_DEHYDRATASE_RXN_x), EC 4.2.1.55
   H2O + CROTONYL-COA -> CPD-650  (peroxisome)

295. BHBDCLOS-RXN:NIL (BHBDCLOS_RXN_x), EC 1.1.1.35
   CPD-650 + NAD -> ACETOACETYL-COA + NADH + H+  (peroxisome)

296. PHOSPHORYL-ETHANOLAMINE_mc (PHOSPHORYL_ETHANOLAMINE_mc)
   0.96 PHOSPHORYL-ETHANOLAMINE [mitochondrion] + 0.04 PHOSPHORYL-ETHANOLAMINE [mitochondrion] + 0.09 H+ [cytoplasm] <-> 0.87 PHOSPHORYL-ETHANOLAMINE [cytoplasm] + 0.13 PHOSPHORYL-ETHANOLAMINE [cytoplasm]

297. RXN-9651:3-oxoacyl-[acyl-carrier protein] synthase (RXN_9651_p), EC 2.3.1.41
   MALONYL-COA + H+ + Octanoyl_ACPs -> 3 oxo decanoyl ACPs + CO-A + CARBON-DIOXIDE  (plastid)

298. RXN0-5330:NADH dehydrogenase (ubiquinone) (RXN0_5330_NAD_mc), EC 1.6.5.-
   NADH [mitochondrion] + UBIQUINONE [mitochondrion innermembrane interacting with inter membrane space] + H+ [mitochondrion] -> NAD [mitochondrion] + UBIQUINOL [mitochondrion innermembrane interacting with inter membrane space]

299. SO4_ec
   3 H+ [extracellular] + Sulfate [extracellular] -> 3 H+ [cytoplasm] + Sulfate [cytoplasm]

300. SO4_pc
   Sulfate [plastid] <-> Sulfate [cytoplasm]

301. RXN0-5330:NADH dehydrogenase (ubiquinone) (RXN0_5330_NAD_mi), EC 1.6.5.-
   H+ [mitochondrion] + NADH [mitochondrion] + UBIQUINONE [mitochondrion innermembrane interacting with cristal space] -> NAD [mitochondrion] + UBIQUINOL [mitochondrion innermembrane interacting with cristal space]

302. THR_pc
   L-Threonine [plastid] <-> L-Threonine [cytoplasm]

303. THR_PROTON_vc
   L-Threonine [cytoplasm] + H+ [vacuole] -> L-Threonine [vacuole] + H+ [cytoplasm]

304. THR_PROTON_rev_vc
   L-Threonine [vacuole] + H+ [vacuole] -> H+ [cytoplasm] + L-Threonine [cytoplasm]

305. MET_pc
   L-Methionine [plastid] <-> L-Methionine [cytoplasm]

306. MET_PROTON_vc
   L-Methionine [cytoplasm] + H+ [vacuole] -> L-Methionine [vacuole] + H+ [cytoplasm]

307. MET_PROTON_rev_vc
   H+ [vacuole] + L-Methionine [vacuole] -> L-Methionine [cytoplasm] + H+ [cytoplasm]

308. Xylan_biomass
   XYLAN [cytoplasm] -> Xylan [biomass]

309. RXN-8001:NIL (RXN_8001_p), EC 1.1.1.23
   L-Histidinol + 2 NAD + H2O -> 2 NADH + 3 H+ + L-Histidine  (plastid)

310. NH4_ec
   NH3 [extracellular] -> NH3 [cytoplasm]

311. ACET_xc
   Acetate [peroxisome] <-> Acetate [cytoplasm]

312. ACET_mc
   Acetate [mitochondrion] <-> Acetate [cytoplasm]

313. ACET_pc
   Acetate [plastid] <-> Acetate [cytoplasm]

314. K_ec
   KI [extracellular] + H+ [extracellular] -> H+ [cytoplasm] + KI [cytoplasm]

315. K_rev_vc
   KI [cytoplasm] + H+ [vacuole] -> KI [vacuole] + H+ [cytoplasm]

316. K_biomass
   KI [vacuole] -> K [biomass]

317. HOMO_CYS_pc
   HOMO-CYS [plastid] <-> HOMO-CYS [cytoplasm]

318. MDA-FD-Ascorbate_p (MDA_Fd_Ascorbate_p)
   CPD-318 + Reduced_ferredoxins + H+ -> L-Ascorbate + Oxidized_ferredoxins  (plastid)

319. L-ASCORBATE-PEROXIDASE-RXN:L-ascorbate peroxidase (L_ASCORBATE_PEROXIDASE_RXN_p), EC 1.11.1.11
   L-Ascorbate + HYDROGEN-PEROXIDE -> L-DEHYDRO-ASCORBATE + 2 H2O  (plastid)

320. OROTATE-REDUCTASE-NADH-RXN (OROTATE_REDUCTASE_NADH_RXN_p), EC 1.3.1.14
   NAD + DI-H-OROTATE -> NADH + Orotate + 2 H+  (plastid)

321. VAL_mc
   L-Valine [mitochondrion] <-> L-Valine [cytoplasm]

322. VAL_PROTON_vc
   H+ [vacuole] + L-Valine [cytoplasm] -> H+ [cytoplasm] + L-Valine [vacuole]

323. VAL_PROTON_rev_vc
   L-Valine [vacuole] + H+ [vacuole] -> H+ [cytoplasm] + L-Valine [cytoplasm]

324. VAL_pc
   L-Valine [plastid] <-> L-Valine [cytoplasm]

325. 10_FORMYL_THF_pc
   10-FORMYL-THF [plastid] <-> 10-FORMYL-THF [cytoplasm]

326. RXN-9648:3-oxoacyl-[acyl-carrier protein] synthase (RXN_9648_p), EC 2.3.1.41
   H+ + MALONYL-COA + Butanoyl_ACPs -> 3 oxo hexanoyl ACPs + CARBON-DIOXIDE + CO-A  (plastid)

327. FORMATE_mc
   Formate [mitochondrion] <-> Formate [cytoplasm]

328. FORMATE_pc
   Formate [plastid] <-> Formate [cytoplasm]

329. H2O_ec
   H2O [extracellular] <-> H2O [cytoplasm]

330. TYR_pc
   L-Tyrosine [plastid] <-> L-Tyrosine [cytoplasm]

331. TYR_PROTON_vc
   H+ [vacuole] + L-Tyrosine [cytoplasm] -> H+ [cytoplasm] + L-Tyrosine [vacuole]

332. TYR_PROTON_rev_vc
   H+ [vacuole] + L-Tyrosine [vacuole] -> L-Tyrosine [cytoplasm] + H+ [cytoplasm]

333. PHE_pc
   L-Phenylalanine [plastid] <-> L-Phenylalanine [cytoplasm]

334. PHE_PROTON_vc
   L-Phenylalanine [cytoplasm] + H+ [vacuole] -> H+ [cytoplasm] + L-Phenylalanine [vacuole]

335. PHE_PROTON_rev_vc
   H+ [vacuole] + L-Phenylalanine [vacuole] -> L-Phenylalanine [cytoplasm] + H+ [cytoplasm]

336. H2O_mc
   H2O [mitochondrion] <-> H2O [cytoplasm]

337. PREPHENATE_DEHYDROGENASE_NADP_RXN_p
   NADP + Prephenate -> CARBON-DIOXIDE + 0.82 P-HYDROXY-PHENYLPYRUVATE + 0.18 P-HYDROXY-PHENYLPYRUVATE + NADPH  (plastid)

338. RXN0-5330:NADH dehydrogenase (ubiquinone) (RXN0_5330_NADP_c), EC 1.6.5.-
   UBIQUINONE [mitochondrion innermembrane interacting with inter membrane space] + H+ [cytoplasm] + NADPH [cytoplasm] -> NADP [cytoplasm] + UBIQUINOL [mitochondrion innermembrane interacting with inter membrane space]

339. RXN-14903 (RXN_14903_mi), EC 1.5.5.2
   L-Proline [mitochondrion] + UBIQUINONE [mitochondrion innermembrane interacting with cristal space] -> L-DELTA-PYRROLINE_5-CARBOXYLATE [mitochondrion] + H+ [mitochondrion] + UBIQUINOL [mitochondrion innermembrane interacting with cristal space]

340. SER_xc
   L-Serine [peroxisome] <-> L-Serine [cytoplasm]

341. SER_PROTON_vc
   H+ [vacuole] + L-Serine [cytoplasm] -> L-Serine [vacuole] + H+ [cytoplasm]

342. SER_PROTON_rev_vc
   H+ [vacuole] + L-Serine [vacuole] -> H+ [cytoplasm] + L-Serine [cytoplasm]

343. DSERDEAM-RXN:D-serine ammonia-lyase (DSERDEAM_RXN_c), EC 4.3.1.18
   L-Serine -> NH3 + Pyruvate  (cytoplasm)

344. sSER_biomass
   L-Serine [cytoplasm] -> sSER [biomass]

345. SER_mc
   L-Serine [mitochondrion] <-> L-Serine [cytoplasm]

346. SER_pc
   L-Serine [plastid] <-> L-Serine [cytoplasm]

347. Photon_ep
   Photon [extracellular] -> Photon [plastid]

348. CELLULOSE-SYNTHASE-GDP-FORMING-RXN:Cellulose synthase (GDP-forming) (CELLULOSE_SYNTHASE_GDP_FORMING_RXN_c), EC 2.4.1.29
   GDP-D-GLUCOSE -> 0.5 H+ + 0.5 GDP + 0.5 aGDP + CELLULOSE  (cytoplasm)

349. Cellulose_biomass
   CELLULOSE [cytoplasm] -> Cellulose [biomass]

350. RXN-10773 (RXN_10773_c), EC 3.2.1.21
   H2O + CELLULOSE -> beta-D-Glucose  (cytoplasm)

351. NADPHoxp_tx
   0.5 OXYGEN-MOLECULE + H+ + NADPH -> NADP + H2O  (plastid)

352. 4_AMINO_BUTYRATE_mc
   4-AMINO-BUTYRATE [mitochondrion] <-> 4-AMINO-BUTYRATE [cytoplasm]

353. sGABA_biomass
   4-AMINO-BUTYRATE [cytoplasm] -> sGABA [biomass]

354. 4_AMINO_BUTYRATE_PROTON_vc
   H+ [vacuole] + 4-AMINO-BUTYRATE [cytoplasm] -> H+ [cytoplasm] + 4-AMINO-BUTYRATE [vacuole]

355. 4_AMINO_BUTYRATE_PROTON_rev_vc
   H+ [vacuole] + 4-AMINO-BUTYRATE [vacuole] -> 4-AMINO-BUTYRATE [cytoplasm] + H+ [cytoplasm]

356. Sucrose_ec
   H+ [extracellular] + Sucrose [extracellular] -> Sucrose [cytoplasm] + H+ [cytoplasm]

357. SUCROSE_PROTON_vc
   H+ [vacuole] + Sucrose [cytoplasm] -> H+ [cytoplasm] + Sucrose [vacuole]

358. RXN-1781 (RXN_1781_v)
   Sucrose -> beta-D-Glucose + FRUCTAN  (vacuole)

359. SUCROSE_PROTON_rev_vc
   H+ [vacuole] + Sucrose [vacuole] -> Sucrose [cytoplasm] + H+ [cytoplasm]

360. sSUCROSE_biomass
   Sucrose [cytoplasm] -> sSUCROSE [biomass]

361. NH4_vc
   NH3 [vacuole] <-> NH3 [cytoplasm]

362. METHYLENE_THF_mc
   METHYLENE-THF [mitochondrion] <-> METHYLENE-THF [cytoplasm]

363. METHYLENE_THF_pc
   METHYLENE-THF [plastid] <-> METHYLENE-THF [cytoplasm]

364. SUCCINYL-COA-HYDROLASE-RXN:Succinyl-CoA hydrolase (SUCCINYL_COA_HYDROLASE_RXN_m), EC 3.1.2.3
   H2O + SUC-COA -> H+ + Succinate + CO-A  (mitochondrion)

365. GMP_pc, EC 2.7.4.8
   0.5 GMP [plastid] + 0.37 H+ [cytoplasm] + 0.5 GMP [plastid] <-> 0.19 aGMP [cytoplasm] + 0.75 GMP [cytoplasm] + 0.06 aGMP [cytoplasm]

366. RXN_14351_pc
   MALTOSE [plastid] -> MALTOSE [cytoplasm]

367. L_ALPHA_ALANINE_PROTON_vc
   H+ [vacuole] + L-ALPHA-ALANINE [cytoplasm] -> H+ [cytoplasm] + L-ALPHA-ALANINE [vacuole]

368. L_ALPHA_ALANINE_PROTON_rev_vc
   L-ALPHA-ALANINE [vacuole] + H+ [vacuole] -> L-ALPHA-ALANINE [cytoplasm] + H+ [cytoplasm]

369. sALA_biomass
   L-ALPHA-ALANINE [cytoplasm] -> sALA [biomass]

370. ASN_PROTON_vc
   H+ [vacuole] + L-Asparagine [cytoplasm] -> H+ [cytoplasm] + L-Asparagine [vacuole]

371. ASN_PROTON_rev_vc
   L-Asparagine [vacuole] + H+ [vacuole] -> L-Asparagine [cytoplasm] + H+ [cytoplasm]

372. FRU_PROTON_rev_vc
   FRU [cytoplasm] + H+ [vacuole] -> H+ [cytoplasm] + FRU [vacuole]

373. FRU_vc
   FRU [vacuole] -> FRU [cytoplasm]